AGORA2 Bacteroides stercoris ATCC 43183: Folate metabolism
Organism: Bacteroides stercoris ATCC 43183
31 reactions and 28 genes.

reaction | equation | compartment | EC | gene rule | PMID
ADCS: 4-amino-4-deoxychorismate synthase | chorismate + L-glutamine -> 4-amino-4-deoxychorismate + L-glutamate | cytosol | 2.6.1.85 | 449673.7.2991_22.peg or 449673.7.654_21.peg | -
ADCL: 4-aminobenzoate synthase | 4-amino-4-deoxychorismate -> 4-Aminobenzoate + H+ + Pyruvate | cytosol | 4.1.3.38 | 449673.7.2992.peg | -
DHPS: dihydropteroate synthase | 2-Amino-4-hydroxy-6-hydroxymethyl-7,8-dihydropteridine + 4-Aminobenzoate -> Dihydropteroate + H2O | cytosol | 2.5.1.15 | 449673.7.peg.2315 | -
DHFS: dihydrofolate synthase | ATP + Dihydropteroate + L-glutamate -> ADP + 7,8-Dihydrofolate + H+ + phosphate | cytosol | 6.3.2.12 | 449673.7.855_11_19.peg | -
DHFOR2: dihydrofolate reductase | 7,8-Dihydrofolate + NADP+ <-> Folate + NADPH | cytosol | 1.5.1.3 | 449673.7.peg.2757 | -
DHFR: Dihydrofolate Reductase | 7,8-Dihydrofolate + H+ + NADPH <-> NADP+ + 5,6,7,8-Tetrahydrofolate | cytosol | 1.5.1.3 | 449673.7.2757_12.peg | -
FPGS: Folylpolyglutamate Synthetase | ATP + 4 L-glutamate + 5,6,7,8-Tetrahydrofolate -> pentaglutamyl folate (THF) + ADP + 3 H2O + H+ + phosphate | cytosol | 6.3.2.17 | 449673.7.peg.855 | -
FPGS_tm: TetrahydrofolateL-glutamate gamma-ligase (ADP-forming) | ATP + L-glutamate + 5,6,7,8-Tetrahydrofolate -> ADP + H+ + phosphate + Tetrahydrofolyl-[Glu](2) | cytosol | 6.3.2.17 | 449673.7.855_11_19.peg | -
FTHFL: Formate-Tetrahydrofolate Ligase | ATP + Formate + 5,6,7,8-Tetrahydrofolate -> 10-Formyltetrahydrofolate + ADP + phosphate | cytosol | 6.3.2.17 | 449673.7.peg.1112 | -
FPGS7: Folylpolyglutamate Synthetase (10Fthf) | 10-Formyltetrahydrofolate + ATP + 4 L-glutamate -> 10-formyltetrahydrofolate-[Glu](5) + ADP + 3 H2O + H+ + phosphate | cytosol | 6.3.2.17 | 449673.7.peg.855 | -
FTHFD: formyltetrahydrofolate deformylase | 10-Formyltetrahydrofolate + H2O -> Formate + H+ + 5,6,7,8-Tetrahydrofolate | cytosol | 3.5.1.10 | 449673.7.peg.474 | -
GLUFORT: Glutamate formiminotransferase (EC 2.1.2.5) @ Glutamate formyltransferase | 5-Formiminotetrahydrofolate + L-glutamate <-> N-Formimidoyl-L-glutamate + H+ + 5,6,7,8-Tetrahydrofolate | cytosol | 2.1.2.5 | 449673.7.peg.2392 | -
MTHFC: Methenyltetrahydrofolate Cyclohydrolase | H2O + 5,10-Methenyltetrahydrofolate <-> 10-Formyltetrahydrofolate + H+ | cytosol | 3.5.4.9 | 449673.7.peg.1112 or 449673.7.peg.529 | -
DHPS2: dihydropteroate synthase | 4-Aminobenzoate + 6-hydroxymethyl-dihydropterin pyrophosphate -> Dihydropteroate + Diphosphate | cytosol | 2.5.1.15 | 449673.7.peg.2315 | -
FOLD3: dihydropteroate synthase | 2-Amino-4-hydroxy-6-hydroxymethyl-7,8-dihydropteridine diphosphate + 4-Aminobenzoate -> Dihydropteroate + Diphosphate | cytosol | 2.5.1.15 | 449673.7.2315.peg | -
AKP1: alkaline phosphatase (Dihydroneopterin) | 7,8-dihydroneopterin 3-triphosphate(4-) + 3 H2O -> Dihydroneopterin + 2 H+ + 3 phosphate | cytosol | 3.1.3.1 | 449673.7.peg.2344 or 449673.7.peg.3079 or 449673.7.peg.3239 | -
DHNPA: dihydroneopterin aldolase | Dihydroneopterin -> 2-Amino-4-hydroxy-6-hydroxymethyl-7,8-dihydropteridine + glycolaldehyde | cytosol | 4.1.2.25 | 449673.7.1407_8.peg or 449673.7.2856_7.peg | -
HPPK: 2-amino-4-hydroxy-6-hydroxymethyldihydropteridine diphosphokinase | 2-Amino-4-hydroxy-6-hydroxymethyl-7,8-dihydropteridine + ATP -> 2-Amino-4-hydroxy-6-hydroxymethyl-7,8-dihydropteridine diphosphate + AMP + H+ | cytosol | 2.7.6.3 | 449673.7.1150.peg or 449673.7.2037.peg | -
DHNPA2: dihydroneopterin aldolase | Dihydroneopterin -> 6-hydroxymethyl dihydropterin + glycolaldehyde | cytosol | 4.1.2.25 | 449673.7.peg.2856 | -
HPPK2: 6-hydroxymethyl-dihydropterin pyrophosphokinase | 6-hydroxymethyl dihydropterin + ATP -> 6-hydroxymethyl-dihydropterin pyrophosphate + AMP + H+ | cytosol | 2.7.6.3 | 449673.7.peg.1150 or 449673.7.peg.2037 | -
DAPMDH: Meso-diaminopimelate D-dehydrogenase | meso-2,6-Diaminoheptanedioate + H2O + NADP+ <-> H+ + L-2-Amino-6-oxopimelate + NADPH + Ammonium | cytosol | 1.4.1.16 | 449673.7.467.peg | -
DNTPPA: Dihydroneopterin triphosphate pyrophosphatase | 7,8-dihydroneopterin 3-triphosphate(4-) + H2O -> Dihydroneopterin monophosphate + H+ + Diphosphate | cytosol | 3.6.1.- | - | -
DNMPPA: Dihydroneopterin monophosphate dephosphorylase | Dihydroneopterin monophosphate + H2O -> Dihydroneopterin + phosphate | cytosol | 3.6.1.- | - | -
FORTHFC: Formiminotetrahydrofolate Cyclodeaminase (Ec 4.3.1.4) | 5-Formiminotetrahydrofolate + 2 H+ <-> 5,10-Methenyltetrahydrofolate + Ammonium | cytosol | 3.2.1.18 | 449673.7.peg.2390 | -
MTHFD: Methylenetetrahydrofolate Dehydrogenase (NADP) | 5,10-Methylenetetrahydrofolate + NADP+ <-> 5,10-Methenyltetrahydrofolate + NADPH | cytosol | 1.5.1.5 | 449673.7.peg.529 | -
FTHFCL: 5-Formethyltetrahydrofolate Cyclo-Ligase | 5-formyltetrahydrofolate(2-) + ATP -> ADP + 5,10-Methenyltetrahydrofolate + phosphate | cytosol | 6.3.3.2 | 449673.7.peg.3160 | -
METFR: methylenetetrahydrofolate reductase NADPH2 | 5-Methyltetrahydrofolate + NADP+ <-> 2 H+ + 5,10-Methylenetetrahydrofolate + NADPH | cytosol | 1.5.1.20 | 449673.7.peg.322 | -
r0120: GTP 7, 8-8, 9-Dihydrolase | GTP + H2O -> Formamidopyrimidine nucleoside triphosphate | cytosol | 3.5.4.16 | 449673.7.peg.3257 | -
r0775: Formamidopyrimidine Nucleoside Triphosphate 7, 8-8, 9-Dihydrolase | Formamidopyrimidine nucleoside triphosphate + H2O -> 2,5-Diaminopyrimidine nucleoside triphosphate + Formate + H+ | cytosol | 3.5.4.16 | 449673.7.peg.3257 | -
r0777: GTP 7, 8-8, 9-Dihydrolase | 2,5-Diaminopyrimidine nucleoside triphosphate -> 2,5-Diamino-6-(5-triphosphoryl-3,4-trihydroxy-2-oxopentyl)- amino-4-oxopyrimidine | cytosol | 3.5.4.16 | 449673.7.peg.3257 | -
r0708: 2-Amino-4-Hydroxy-6- (Erythro-1, 2, 3-Trihydroxypropyl) Dihydropteridine Triphosphate 7, 8-8, 9-Dihydrolase | 7,8-dihydroneopterin 3-triphosphate(4-) + H2O -> 2,5-Diamino-6-(5-triphosphoryl-3,4-trihydroxy-2-oxopentyl)- amino-4-oxopyrimidine | cytosol | 3.5.4.16 | 449673.7.peg.3257 | -